One subsystem of filtered-Reactions.tbl (DriesClose/Validation-PaRMMoSaHN), a genome-scale metabolic model of an organism or community that the file does not name: 32 reactions and 4 genes.

reaction | equation | compartment | EC | gene rule | PMID
Butyryl-[acyl-carrier protein]:malonyl-CoA C-acyltransferase(decarboxylating, oxoacyl- and enoyl-reducing) | H+ + NADH + But-2-enoyl-[acyl-carrier protein] → NAD + Butyryl-ACP | cytosol | 1.3.1.9 | KMAKEL_01520 | -
butyryl-[acyl-carrier protein]:malonyl-[acyl-carrier-protein] C-acyltransferase (decarboxylating) | H+ + Butyryl-ACP + Malonyl-acyl-carrierprotein- → CO2 + ACP + 3-Oxohexanoyl-[acp] | cytosol | 2.3.1.179, 2.3.1.41 | KMAKEL_15480 or KMAKEL_19550 or KMAKEL_19555 | -
Tetradecanoyl-[acyl-carrier protein]:malonyl-CoA C-acyltransferase(decarboxylating, oxoacyl- and enoyl-reducing) | H+ + NADH + (2E)-Tetradecenoyl-[acp] → NAD + Myristoyl-ACP | cytosol | 1.3.1.9 | KMAKEL_01520 | -
Tetradecanoyl-[acyl-carrier protein]:malonyl-[acyl-carrier-protein] C-acyltransferase (decarboxylating) | H+ + Myristoyl-ACP + Malonyl-acyl-carrierprotein- → CO2 + ACP + 3-oxohexadecanoyl-acp | cytosol | 2.3.1.179, 2.3.1.41 | KMAKEL_15480 or KMAKEL_19550 or KMAKEL_19555 | -
Dodecanoyl-[acyl-carrier protein]:malonyl-CoA C-acyltransferase(decarboxylating, oxoacyl- and enoyl-reducing) | H+ + NADH + (2E)-Dodecenoyl-[acp] → NAD + Dodecanoyl-ACP | cytosol | 1.3.1.9 | KMAKEL_01520 | -
dodecanoyl-[acyl-carrier-protein]:malonyl-[acyl-carrier-protein] C-acyltransferase (decarboxylating) | H+ + Dodecanoyl-ACP + Malonyl-acyl-carrierprotein- → CO2 + ACP + 3-oxotetradecanoyl-acp | cytosol | 2.3.1.179, 2.3.1.41 | KMAKEL_15480 or KMAKEL_19550 or KMAKEL_19555 | -
Octanoyl-[acyl-carrier protein]:malonyl-CoA C-acyltransferase(decarboxylating, oxoacyl- and enoyl-reducing) | H+ + NADH + (2E)-Octenoyl-[acp] → NAD + Octanoyl-ACP | cytosol | 1.3.1.9 | KMAKEL_01520 | -
Octanoyl-[acyl-carrier protein]:malonyl-[acyl-carrier-protein] C-acyltransferase (decarboxylating) | H+ + Octanoyl-ACP + Malonyl-acyl-carrierprotein- → CO2 + 3-oxodecanoyl-acp + ACP | cytosol | 2.3.1.179, 2.3.1.41 | KMAKEL_15480 or KMAKEL_19550 or KMAKEL_19555 | -
Hexanoyl-[acyl-carrier protein]:malonyl-CoA C-acyltransferase(decarboxylating, oxoacyl- and enoyl-reducing) | H+ + NADH + (2E)-Hexenoyl-[acp] → NAD + Hexanoyl-ACP | cytosol | 1.3.1.9 | KMAKEL_01520 | -
hexanoyl-[acyl-carrier protein]:malonyl-[acyl-carrier-protein] C-acyltransferase (decarboxylating) | H+ + Hexanoyl-ACP + Malonyl-acyl-carrierprotein- → CO2 + ACP + 3-oxooctanoyl-acp | cytosol | 2.3.1.179, 2.3.1.41 | KMAKEL_15480 or KMAKEL_19550 or KMAKEL_19555 | -
Decanoyl-[acyl-carrier protein]:malonyl-CoA C-acyltransferase(decarboxylating, oxoacyl- and enoyl-reducing) | H+ + NADH + (2E)-Decenoyl-[acp] → NAD + Decanoyl-ACP | cytosol | 1.3.1.9 | KMAKEL_01520 | -
Decanoyl-[acyl-carrier protein]:malonyl-[acyl-carrier-protein] C-acyltransferase (decarboxylating) | H+ + Decanoyl-ACP + Malonyl-acyl-carrierprotein- → CO2 + ACP + 3-oxododecanoyl-acp | cytosol | 2.3.1.179, 2.3.1.41 | KMAKEL_15480 or KMAKEL_19550 or KMAKEL_19555 | -
Hexadecanoyl-[acyl-carrier protein]:malonyl-CoA C-acyltransferase(decarboxylating, oxoacyl- and enoyl-reducing) | H+ + NADH + (2E)-Hexadecenoyl-[acp] → NAD + hexadecanoyl-acp | cytosol | 1.3.1.9 | KMAKEL_01520 | -
acyl-[acyl-carrier-protein]:NAD+ oxidoreductase | H+ + NADH + trans-2,3-Dehydroacyl-[acyl-carrier protein] → NAD + Acyl-[acyl-carrier protein] | cytosol | 1.3.1.9 | KMAKEL_01520 | -
rxn07579 | H+ + NADH + (2E)-Octadecenoyl-[acp] → NAD + Stearoyl-[acyl-carrier protein] | cytosol | 1.3.1.9 | KMAKEL_01520 | -
3-oxoacyl-[acyl-carrier-protein] synthase (n-C12:1) | H+ + Malonyl-acyl-carrierprotein- + cis-dec-3-enoyl-[acyl-carrier protein] → CO2 + ACP + 3-oxo-cis-dodec-5-enoyl-[acyl-carrier protein] | cytosol | 2.3.1.179, 2.3.1.41 | KMAKEL_15480 or KMAKEL_19550 or KMAKEL_19555 | -
enoyl-[acyl-carrier-protein] reductase (NADH) (n-C12:1) | H+ + NADH + trans-3-cis-5-dodecenoyl-[acyl-carrier protein] ⇌ NAD + cis-dodec-5-enoyl-[acyl-carrier protein] | cytosol | 1.3.1.9 | KMAKEL_01520 | -
3-oxoacyl-[acyl-carrier-protein] synthase (n-C14:1) | H+ + Malonyl-acyl-carrierprotein- + cis-dodec-5-enoyl-[acyl-carrier protein] → CO2 + ACP + 3-oxo-cis-myristol-7-eoyl-[acyl-carrier protein] | cytosol | 2.3.1.179, 2.3.1.41 | KMAKEL_15480 or KMAKEL_19550 or KMAKEL_19555 | -
enoyl-[acyl-carrier-protein] reductase (NADH) (n-C14:1) | H+ + NADH + trans-3-cis-7-myristoleoyl-[acyl-carrier protein] ⇌ NAD + Tetradecenoyl-ACP | cytosol | 1.3.1.9 | KMAKEL_01520 | -
3-oxoacyl-[acyl-carrier-protein] synthase (n-C16:1) | H+ + Malonyl-acyl-carrierprotein- + Tetradecenoyl-ACP → CO2 + ACP + 3-oxo-cis-palm-9-eoyl-[acyl-carrier protein] | cytosol | 2.3.1.179, 2.3.1.41 | KMAKEL_15480 or KMAKEL_19550 or KMAKEL_19555 | -
trans hexadecenoyl-[acp] reductase | H+ + NADH + (2E)-Hexadecenoyl-[acp] → NAD + Palmitoyl-ACP | cytosol | 1.3.1.9 | KMAKEL_01520 | -
3-oxoacyl-[acyl-carrier-protein] synthase (n-C18:0) | H+ + Malonyl-acyl-carrierprotein- + Palmitoyl-ACP → CO2 + ACP + 3-Oxooctadecanoyl-[acyl-carrier protein] | cytosol | 2.3.1.179, 2.3.1.41 | KMAKEL_15480 or KMAKEL_19550 or KMAKEL_19555 | -
enoyl-[acyl-carrier-protein] reductase (NADH) (n-C16:1) | H+ + NADH + trans-3-cis-9-palmitoleoyl-[acyl-carrier protein] ⇌ NAD + Hexadecenoyl-ACP | cytosol | 1.3.1.9 | KMAKEL_01520 | -
3-oxoacyl-[acyl-carrier-protein] synthase (n-C18:1) | H+ + Malonyl-acyl-carrierprotein- + Hexadecenoyl-ACP → CO2 + ACP + 3-oxo-cis-vacc-11-enoyl-[acyl-carrier protein] | cytosol | 2.3.1.179, 2.3.1.41 | KMAKEL_15480 or KMAKEL_19550 or KMAKEL_19555 | -
enoyl-[acyl-carrier-protein] reductase (NADH) (n-C18:1) | H+ + NADH + trans-3-cis-11-vacceoyl-[acyl-carrier protein] ⇌ NAD + Octadecenoyl-ACP | cytosol | 1.3.1.9 | KMAKEL_01520 | -
b-ketoacyl synthetase (Iso-C14:0) | 12 H+ + 8 NADPH + 4 Malonyl-acyl-carrierprotein- + Iso-C6:0 ACP → 4 CO2 + 4 H2O + 8 NADP + 4 ACP + Iso-C14:0 ACP | cytosol | 2.3.1.179, 2.3.1.41 | KMAKEL_15480 or KMAKEL_19550 or KMAKEL_19555 | -
b-ketoacyl synthetase (Iso-C15:0) | 12 H+ + 8 NADPH + 4 Malonyl-acyl-carrierprotein- + Iso-C7:0 ACP → 4 CO2 + 4 H2O + 8 NADP + 4 ACP + iso-C15:0 ACP | cytosol | 2.3.1.179, 2.3.1.41 | KMAKEL_15480 or KMAKEL_19550 or KMAKEL_19555 | -
b-ketoacyl synthetase (C15:0) | 15 H+ + 10 NADPH + 5 Malonyl-acyl-carrierprotein- + Fatty Acid (n-C5:0 ACP) → 5 CO2 + 5 H2O + 10 NADP + 5 ACP + pentadecanoyl-ACP (n-C15:0ACP) | cytosol | 2.3.1.179, 2.3.1.41 | KMAKEL_15480 or KMAKEL_19550 or KMAKEL_19555 | -
b-ketoacyl synthetase (Iso-C16:0) | 15 H+ + 10 NADPH + 5 Malonyl-acyl-carrierprotein- + Iso-C6:0 ACP → 5 CO2 + 5 H2O + 10 NADP + 5 ACP + Iso-C16:0 ACP | cytosol | 2.3.1.179, 2.3.1.41 | KMAKEL_15480 or KMAKEL_19550 or KMAKEL_19555 | -
b-ketoacyl synthetase (C17:0) | 18 H+ + 12 NADPH + 6 Malonyl-acyl-carrierprotein- + Fatty Acid (n-C5:0 ACP) → 6 CO2 + 6 H2O + 12 NADP + 6 ACP + heptadecanoyl-ACP (n-C17:0ACP) | cytosol | 2.3.1.179, 2.3.1.41 | KMAKEL_15480 or KMAKEL_19550 or KMAKEL_19555 | -
MALONYL-ACPDECARBOX-RXN | H+ + Malonyl-acyl-carrierprotein- → CO2 + Acetyl-ACP | cytosol | 2.3.1.179, 2.3.1.41 | KMAKEL_15480 or KMAKEL_19550 or KMAKEL_19555 | -
Acyl-[acyl-carrier-protein]:malonyl-[acyl-carrier-protein] C-acyltransferase (decarboxylating) | H+ + Malonyl-acyl-carrierprotein- + Acetyl-ACP → CO2 + ACP + Acetoacetyl-ACP | cytosol | 2.3.1.179, 2.3.1.41 | KMAKEL_15480 or KMAKEL_19550 or KMAKEL_19555 | -

Subsystem: fatty acid elongation -- saturated